iEcun (maureencarey/paradigm): Fatty acid activation
Organism: an organism or community that the file does not name
7 reactions.
The model file names no subsystems; reactions are grouped by the subsystem or pathway that their identifiers have in BiGG, VMH, KEGG or MetaCyc, so a group may be only a fragment of its pathway.

1. Fatty acid  CoA ligase  octadecanoate, EC 6.2.1.3
   ATP + CoA + Octadecanoate (n-C18:0) -> AMP + Diphosphate + Stearoyl-CoA (n-C18:0CoA)  (cytoplasm)

2. Linoleic acid:CoA ligase (AMP-forming), EC 6.2.1.3
   ATP + CoA + Linoleic acid (all cis C18:2) n-6 -> AMP + Linoleic coenzyme A + Diphosphate  (cytoplasm)

3. Fatty acid  CoA ligase  hexadecenoate
   ATP + CoA + Hexadecenoate (n-C16:1) -> AMP + Hexadecenoyl-CoA (n-C16:1CoA) + Diphosphate  (cytoplasm)

4. Gamma-Linolenic acid:CoA ligase (AMP-forming)
   ATP + CoA + Gamma-linolenic acid -> AMP + Gamma-linolenoyl-CoA + Diphosphate  (cytoplasm)

5. Fatty acid  CoA ligase  hexadecanoate, EC 6.2.1.3
   ATP + CoA + Hexadecanoate (n-C16:0) -> AMP + Palmitoyl-CoA (n-C16:0CoA) + Diphosphate  (cytoplasm)

6. Fatty acid  CoA ligase  octadecenoate
   ATP + CoA + Octadecenoate (n-C18:1) -> AMP + Octadecenoyl-CoA (n-C18:1CoA) + Diphosphate  (cytoplasm)

7. Alpha-Linolenic acid:CoA ligase (AMP-forming), EC 6.2.1.3
   ATP + CoA + Alpha-Linolenic acid, C18:3, n-3 -> AMP + Alpha-Linolenoyl-CoA + Diphosphate  (cytoplasm)